AGORA2 Staphylococcus aureus subsp aureus CIG290: Tetrahydrobiopterin metabolism
Organism: Staphylococcus aureus subsp aureus CIG290
3 reactions and 2 genes.

reaction | equation | compartment | EC | gene rule | PMID
6, 7-Dihydropteridine Reductase | 6,7-dihydrobiopterin + H+ + NADH → NAD+ + 5,6,7,8-tetrahydrobiopterin | cytosol | 1.5.1.34 | DH59_RS06580 | -
GTP Cyclohydrolase I | GTP + H2O → 7,8-dihydroneopterin 3-triphosphate(4-) + Formate + H+ | cytosol | 3.5.4.16 | 931451.3.1141_2.peg | -
NADPH:6, 7-Dihydropteridine Oxidoreductase Ec:1.5.1.34 | 6,7-dihydrobiopterin + H+ + NADPH → NADP+ + 5,6,7,8-tetrahydrobiopterin | cytosol | - | DH59_RS06580 | -

Genes: DH59_RS06580, 931451.3.1141_2.peg